One subsystem of EMBL GEMs Porphyromonas somerae KA00683, a genome-scale metabolic model of Porphyromonas somerae KA00683: 6 reactions and 5 genes.
The model file names no subsystems; reactions are grouped by the subsystem or pathway that their identifiers have in BiGG, VMH, KEGG or MetaCyc, so a group may be only a fragment of its pathway.

1. Glutaminase, EC 6.3.5.5
   L-Glutamine + H2O → L-Glutamate + Ammonium  (periplasm)
   Genes: WP_009432866.1

2. Glutamine synthetase, EC 6.3.1.2
   ATP + L-Glutamate + Ammonium → ADP + L-Glutamine + H+ + Phosphate  (cytosol)
   Genes: WP_060934847.1

3. Glutaminase, EC 6.3.5.5
   L-Glutamine + H2O → L-Glutamate + Ammonium  (cytosol)
   Genes: WP_060935091.1

4. Glutamate Decarboxylase, EC 4.1.1.15
   L-Glutamate + H+ → 4-Aminobutanoate + CO2  (cytosol)
   Genes: WP_060935767.1

5. Glutamate dehydrogenase  NAD, EC 1.4.1.4
   L-Glutamate + H2O + NAD+ → 2-Oxoglutarate + H+ + NADH + Ammonium  (cytosol)
   Genes: WP_044115292.1

6. Glutamate dehydrogenase (NADP), EC 1.4.1.4
   L-Glutamate + H2O + NADP+ ⇌ 2-Oxoglutarate + H+ + NADPH + Ammonium  (cytosol)
   Genes: WP_044115292.1

Subsystem: Glutamate metabolism